A KEGG organism pathway
Organism: Acetobacter pasteurianus IFO 3283-03 (Prokaryotes > Bacteria > Alphaproteobacteria > Acetobacter)
Genes are placed on KEGG's reference pathway by orthology. The organism may not use every step.

Reactions
L-Leucine <=> 4-Methyl-2-oxopentanoate. L-Leucine + 2-Oxoglutarate <=> 4-Methyl-2-oxopentanoate + L-Glutamate (R01090, EC 2.6.1.42). Catalysed by branched-chain amino acid aminotransferase: APA03_19460, APA03_21420.
Enzyme N6-(dihydrolipoyl)lysine => Enzyme N6-(lipoyl)lysine. Enzyme N6-(dihydrolipoyl)lysine + NAD+ <=> Enzyme N6-(lipoyl)lysine + NADH + H+ (R07618, EC 1.8.1.4). Catalysed by dihydrolipoyl dehydrogenase: APA03_07680, APA03_12150.
(S)-Methylmalonate semialdehyde => Methylmalonate. (S)-Methylmalonate semialdehyde + NAD+ + H2O <=> Methylmalonate + NADH + H+ (R03869, EC 1.2.1.3). Catalysed by aldehyde dehydrogenase (NAD+): APA03_20430.
L-Valine <=> 3-Methyl-2-oxobutanoic acid. L-Valine + 2-Oxoglutarate <=> 3-Methyl-2-oxobutanoic acid + L-Glutamate (R01214, EC 2.6.1.42). Catalysed by branched-chain amino acid aminotransferase: APA03_19460, APA03_21420.
2-Methyl-3-oxopropanoate => Propanoyl-CoA. 2-Methyl-3-oxopropanoate + CoA + NAD+ <=> Propanoyl-CoA + CO2 + NADH + H+ (R00922, EC 1.2.1.27). Catalysed by malonate-semialdehyde dehydrogenase (acetylating) / methylmalonate-semialdehyde dehydrogenase: APA03_13920.
L-Isoleucine <=> (S)-3-Methyl-2-oxopentanoic acid. L-Isoleucine + 2-Oxoglutarate <=> (S)-3-Methyl-2-oxopentanoic acid + L-Glutamate (R02199, EC 2.6.1.42). Catalysed by branched-chain amino acid aminotransferase: APA03_19460, APA03_21420.
L-3-Aminoisobutanoate <=> (S)-Methylmalonate semialdehyde. L-Alanine + (S)-Methylmalonate semialdehyde <=> Pyruvate + L-3-Aminoisobutanoate (R04187, EC 2.6.1.18). Catalysed by beta-alanine--pyruvate transaminase: APA03_21580.
L-3-Aminoisobutanoate <=> (S)-Methylmalonate semialdehyde. L-3-Aminoisobutanoate + 2-Oxoglutarate <=> (S)-Methylmalonate semialdehyde + L-Glutamate (R04188, EC 2.6.1.22). Catalysed by 4-aminobutyrate aminotransferase / (S)-3-amino-2-methylpropionate transaminase / 5-aminovalerate transaminase: APA03_25330.

Name of this pathway: Valine, leucine and isoleucine degradation - Acetobacter pasteurianus IFO 3283-03
KEGG pathway apf00280
Class: Metabolism > Amino acid metabolism
